One subsystem of AGORA2 Helicobacter pylori Hp P 2, a genome-scale metabolic model of Helicobacter pylori Hp P 2, version 2.01: 10 reactions and 12 genes.
Reactions are grouped by the subsystem they have in other AGORA2 strains.

- D-Erythrose 4-phosphate + H2O + Phosphoenolpyruvate -> 2-Dehydro-3-deoxy-D-arabino-heptonate 7-phosphate + phosphate in the cytoplasm. 3-deoxy-D-arabino-heptulosonate 7-phosphate synthetase (EC 4.1.2.15), encoded by unknown gene and AYS64_RS01060 and unknown gene.
- 2-Dehydro-3-deoxy-D-arabino-heptonate 7-phosphate -> 3-Dehydroquinate + phosphate in the cytoplasm. 3-dehydroquinate synthase (EC 4.2.3.4), encoded by WP_001156357.1 or AYS64_RS01790.
- 3-Dehydroquinate -> 3-Dehydroshikimate + H2O in the cytoplasm. 3-dehydroquinate dehydratase, irreversible (EC 4.2.1.10), encoded by AYS64_RS02410 or WP_000699286.1.
- 3-Dehydroshikimate + H+ + NADPH <-> NADP+ + Shikimate in the cytoplasm. shikimate dehydrogenase (EC 1.1.1.25), encoded by AYS64_RS06600 or WP_000769563.1.
- ATP + Shikimate -> ADP + H+ + Shikimate 5-phosphate in the cytoplasm. shikimate kinase (EC 2.7.1.71), encoded by 992073.3.246_1.peg.
- Phosphoenolpyruvate + Shikimate 5-phosphate <-> 5-O-(1-Carboxyvinyl)-3-phosphoshikimate + phosphate in the cytoplasm. 3-phosphoshikimate 1-carboxyvinyltransferase (EC 2.5.1.19), encoded by 992073.3.1182_6.peg.
- 5-O-(1-Carboxyvinyl)-3-phosphoshikimate -> chorismate + phosphate in the cytoplasm. chorismate synthase (EC 4.2.3.5), encoded by 992073.3.746_9.peg.
- chorismate -> Prephenate in the cytoplasm. chorismate mutase (EC 5.4.99.5), encoded by 992073.3.385_10.peg.
- L-Arogenate + Oxaloacetate <-> L-aspartate + Prephenate in the cytoplasm. L-arogenate:2-oxoglutarate aminotransferase (EC 2.6.1.57), encoded by 992073.3.754_21.peg.
- 2-Oxoglutarate + L-phenylalanine <-> L-glutamate + keto-phenylpyruvate in the cytoplasm. Phenylalanine Transaminase (EC 2.6.1.1, 2.6.1.42, 2.6.1.5, 2.6.1.57, 2.6.1.58, 2.6.1.9), encoded by 992073.3.754_21.peg.

Subsystem: Phenylalanine metabolism